717960.3 (emmamglass/PATHGENN): Nitrogen metabolism
Organism: Faecalitalea cylindroides T2-87
4 reactions and 8 genes.
The model file names no subsystems; reactions are grouped by the subsystem or pathway that their identifiers have in BiGG, VMH, KEGG or MetaCyc, so a group may be only a fragment of its pathway.
Gene identifiers with a prefix, such as cia:BEN51_06965, appear to be sequence matches in KEGG and can belong to other species.

- Carbamate + ATP <=> ADP + Carbamoylphosphate in the cytosol. ATP:carbamate phosphotransferase (EC 2.7.2.2), encoded by cia:BEN51_06965 or euc:EC1_12630 or fro:AALO17_01600 or euc:EC1_01150.
- Ethylnitronate + O2 + H+ + FMNH2 <=> Nitrite + H2O + FMN + Acetaldehyde in the cytosol. ethylnitronate:oxygen 2-oxidoreductase (nitrite-forming) (EC 1.13.12.16), encoded by amic:Ami3637_09295 or euc:EC1_01290.
- 2 H2O + NH3 + 6 Oxidizedferredoxin <=> 7 H+ + Nitrite + 6 Reducedferredoxin in the cytosol. Ammonia:ferredoxin oxidoreductase (EC 1.7.7.1), no gene assigned.
- N2 + 16 H2O + 16 ATP + 8 Reducedferredoxin <=> 16 ADP + 16 Phosphate + 2 NH3 + 6 H+ + 8 Oxidizedferredoxin + H2 in the cytosol. reduced ferredoxin:dinitrogen oxidoreductase (ATP-hydrolysing) (EC 1.18.6.1), encoded by mig:Metig_1419 or mig:Metig_1207.